Pentose phosphate pathway in an organism or community that the file does not name
Subsystem of SRR9222326.asm1 (Gibbons-Lab/2021_microbiome_course_data), a genome-scale metabolic model of an organism or community that the file does not name. It holds 15 reactions and 16 genes.
The model file names no subsystems; reactions are grouped by the subsystem or pathway that their identifiers have in BiGG, VMH, KEGG or MetaCyc, so a group may be only a fragment of its pathway.

- D-Glucose 6-phosphate + NADP+ ⇌ 6-phospho-D-glucono-1,5-lactone + H+ + NADPH in the cytosol. Glucose 6-phosphate dehydrogenase (EC 1.1.1.363, 1.1.1.49), encoded by k141_84_7.
- 6-phospho-D-glucono-1,5-lactone + H2O → 6-Phospho-D-gluconate + H+ in the cytosol. 6-phosphogluconolactonase (EC 3.1.1.31), encoded by k141_55_52 or k141_84_6 or k141_84_7.
- 6-Phospho-D-gluconate → 2-Dehydro-3-deoxy-D-gluconate 6-phosphate + H2O in the cytosol. 6-phosphogluconate dehydratase (EC 4.2.1.12), encoded by k141_112_334.
- 2-Dehydro-3-deoxy-D-gluconate 6-phosphate → Glyceraldehyde 3-phosphate + Pyruvate in the cytosol. 2-dehydro-3-deoxy-phosphogluconate aldolase (EC 4.1.2.14, 4.1.2.55), encoded by k141_0_100.
- Glyceraldehyde 3-phosphate + Sedoheptulose 7-phosphate ⇌ D-Erythrose 4-phosphate + D-Fructose 6-phosphate in the cytosol. Transaldolase (EC 2.2.1.2), encoded by k141_122_52.
- Sedoheptulose 1,7-bisphosphate ⇌ Dihydroxyacetone phosphate + D-Erythrose 4-phosphate in the cytosol. Sedoheptulose 1,7-bisphosphate D-glyceraldehyde-3-phosphate-lyase (EC 4.1.2.13), encoded by k141_159_53.
- D-Erythrose 4-phosphate + D-Xylulose 5-phosphate ⇌ D-Fructose 6-phosphate + Glyceraldehyde 3-phosphate in the cytosol. Transketolase (EC 2.2.1.1), encoded by k141_91_7.
- Alpha-D-Ribose 5-phosphate + D-Xylulose 5-phosphate ⇌ Glyceraldehyde 3-phosphate + Sedoheptulose 7-phosphate in the cytosol. Transketolase (EC 2.2.1.1), encoded by k141_91_7.
- ATP + Sedoheptulose 7-phosphate → ADP + H+ + Sedoheptulose 1,7-bisphosphate in the cytosol. Phosphofructokinase (s7p) (EC 2.7.1.11), encoded by k141_124_24 or k141_127_104.
- H2O + Sedoheptulose 1,7-bisphosphate → Phosphate + Sedoheptulose 7-phosphate in the cytosol. Sedoheptulose-bisphosphatase (EC 3.1.3.11, 3.1.3.37), encoded by k141_174_25.
- 6-Phospho-D-gluconate + NADP+ → CO2 + NADPH + D-Ribulose 5-phosphate in the cytosol. Phosphogluconate dehydrogenase (EC 1.1.1.351, 1.1.1.44), encoded by k141_84_8.
- D-Ribulose 5-phosphate ⇌ D-Xylulose 5-phosphate in the cytosol. Ribulose 5-phosphate 3-epimerase (EC 5.1.3.1), encoded by k141_90_111.
- Alpha-D-Ribose 5-phosphate ⇌ D-Ribulose 5-phosphate in the cytosol. Ribose-5-phosphate isomerase (EC 5.3.1.6), encoded by k141_112_294 or k141_91_6.
- D-Glucose 6-phosphate ⇌ Beta D glucose 6 phosphate in the cytosol. Glucose 6 phosphate isomerase (EC 5.1.3.15, 5.3.1.9), encoded by k141_37_11.
- Beta D glucose 6 phosphate + NADP+ → 6-phospho-D-glucono-1,5-lactone + H+ + NADPH in the cytosol. Beta-D-Glucose-6-phosphate NADP+ 1-oxoreductase (EC 1.1.1.363, 1.1.1.49), encoded by k141_84_7.